165 (SBRG/bigg_models): Glycerophospholipid Metabolism (part 1 of 2)
Organism: an organism or community that the file does not name
246 reactions and 24 genes.

1. Acyl-(acyl carrier protein):phosphate acyltransferase (C12:0)
   Dodecanoyl-ACP (n-C12:0ACP) + Phosphate + H+ -> Dodecanoly-phosphate (n-C12:0) + acyl carrier protein  (cytosol)
   Genes: SSON_1114 and SSON_1110

2. Acyl-phosphate:glycerol-3-phosphate acyltransferase (C12:0)
   Dodecanoly-phosphate (n-C12:0) + Glycerol 3-phosphate -> 1-dodecanoyl-sn-glycerol 3-phosphate + Phosphate + H+  (cytosol)
   Genes: SSON_3196

3. 1-tetradecanoyl-sn-glycerol 3-phosphate O-acyltransferase (n-C12:0), EC 2.3.1.51
   1-dodecanoyl-sn-glycerol 3-phosphate + Dodecanoyl-ACP (n-C12:0ACP) -> 1,2-didodecanoyl-sn-glycerol 3-phosphate + acyl carrier protein  (cytosol)
   Genes: SSON_3160

4. CDP-diacylglycerol synthetase (n-C12:0), EC 2.7.7.41
   H+ + 1,2-didodecanoyl-sn-glycerol 3-phosphate + CTP -> CDP-1,2-didodecanoylglycerol + Diphosphate  (cytosol)
   Genes: SSON_0187

5. CDP-Diacylglycerol pyrophostatase (n-C12:0), EC 3.6.1.26
   CDP-1,2-didodecanoylglycerol + H2O -> CMP + 1,2-didodecanoyl-sn-glycerol 3-phosphate + 2 H+  (cytosol)
   Genes: SSON_4087

6. Phosphatidate phosphatase (n-C12:0)
   H2O + 1,2-didodecanoyl-sn-glycerol 3-phosphate -> Phosphate + 1,2-Diacyl-sn-glycerol (didodecanoyl, n-C12:0)  (cytosol)
   Genes: SSON_1862

7. Diacylglycerol kinase (n-C12:0)
   ATP + 1,2-Diacyl-sn-glycerol (didodecanoyl, n-C12:0) -> ADP + 1,2-didodecanoyl-sn-glycerol 3-phosphate + H+  (cytosol)
   Genes: SSON_4222

8. Phosphatidylglycerol synthase (n-C12:0), EC 2.7.8.5
   CDP-1,2-didodecanoylglycerol + Glycerol 3-phosphate -> H+ + CMP + Phosphatidylglycerophosphate (didodecanoyl, n-C12:0)  (cytosol)
   Genes: SSON_1206

9. Phosphatidylglycerol phosphate phosphatase (n-C14:0), EC 3.1.3.27
   H2O + Phosphatidylglycerophosphate (didodecanoyl, n-C12:0) -> Phosphatidylglycerol (didodecanoyl, n-C12:0) + Phosphate  (cytosol)
   Genes: SSON_1862 or SSON_0395

10. Lysophospholipase L2 (acyltransferase, 2-acyl-glycerophosphoethanolamine, n-C12:0)
   Phosphatidylglycerol (didodecanoyl, n-C12:0) + 2-Acyl-sn-glycero-3-phosphoethanolamine (n-C12:0) -> sn-Glycero-3-phosphoethanolamine + acyl phosphatidylglycerol (n-C12:0)  (cytosol)
   Genes: SSON_3999

11. Glycerophosphodiester phosphodiesterase (Glycerophosphoethanolamine), EC 3.1.4.2, 3.1.4.46
   sn-Glycero-3-phosphoethanolamine + H2O -> H+ + Ethanolamine + Glycerol 3-phosphate  (cytosol)
   Genes: SSON_3687

12. Acyl-phosphate:glycerol-3-phosphate acyltransferase (C14:0)
   Glycerol 3-phosphate + Tetradecanoyl-phosphate (n-C14:0) -> Phosphate + 1-tetradecanoyl-sn-glycerol 3-phosphate + H+  (cytosol)
   Genes: SSON_3196

13. 1-tetradecanoyl-sn-glycerol 3-phosphate O-acyltransferase (n-C14:0), EC 2.3.1.51
   1-tetradecanoyl-sn-glycerol 3-phosphate + Myristoyl-ACP (n-C14:0ACP) -> acyl carrier protein + 1,2-ditetradecanoyl-sn-glycerol 3-phosphate  (cytosol)
   Genes: SSON_3160

14. CDP-diacylglycerol synthetase (n-C14:0), EC 2.7.7.41
   CTP + H+ + 1,2-ditetradecanoyl-sn-glycerol 3-phosphate -> CDP-1,2-ditetradecanoylglycerol + Diphosphate  (cytosol)
   Genes: SSON_0187

15. CDP-Diacylglycerol pyrophostatase (n-C14:0), EC 3.6.1.26
   CDP-1,2-ditetradecanoylglycerol + H2O -> CMP + 2 H+ + 1,2-ditetradecanoyl-sn-glycerol 3-phosphate  (cytosol)
   Genes: SSON_4087

16. Phosphatidate phosphatase (n-C14:0)
   H2O + 1,2-ditetradecanoyl-sn-glycerol 3-phosphate -> 1,2-Diacyl-sn-glycerol (ditetradecanoyl, n-C14:0) + Phosphate  (cytosol)
   Genes: SSON_1862

17. Diacylglycerol kinase (n-C14:0)
   1,2-Diacyl-sn-glycerol (ditetradecanoyl, n-C14:0) + ATP -> ADP + 1,2-ditetradecanoyl-sn-glycerol 3-phosphate + H+  (cytosol)
   Genes: SSON_4222

18. Phosphatidylglycerol synthase (n-C14:0)
   CDP-1,2-ditetradecanoylglycerol + Glycerol 3-phosphate -> Phosphatidylglycerophosphate (ditetradecanoyl, n-C14:0) + CMP + H+  (cytosol)
   Genes: SSON_1206

19. Phosphatidylglycerol phosphate phosphatase (n-C14:0)
   Phosphatidylglycerophosphate (ditetradecanoyl, n-C14:0) + H2O -> Phosphatidylglycerol (ditetradecanoyl, n-C14:0) + Phosphate  (cytosol)
   Genes: SSON_1862 or SSON_0395

20. Lysophospholipase L2 (acyltransferase, 2-acyl-glycerophosphoethanolamine, n-C14:0)
   Phosphatidylglycerol (ditetradecanoyl, n-C14:0) + 2-Acyl-sn-glycero-3-phosphoethanolamine (n-C14:0) -> acyl phosphatidylglycerol (n-C14:0) + sn-Glycero-3-phosphoethanolamine  (cytosol)
   Genes: SSON_3999

21. Lysophospholipase L2 (acyltransferase, 2-acyl-glycerophosphoglycerol, n-C14:0)
   2-Acyl-sn-glycero-3-phosphoglycerol (n-C14:0) + Phosphatidylglycerol (ditetradecanoyl, n-C14:0) -> Glycerophosphoglycerol + acyl phosphatidylglycerol (n-C14:0)  (cytosol)
   Genes: SSON_3999

22. Glycerophosphodiester phosphodiesterase (Glycerophosphoglycerol), EC 3.1.4.46
   H2O + Glycerophosphoglycerol -> Glycerol + Glycerol 3-phosphate + H+  (cytosol)
   Genes: SSON_3687

23. Acyl-phosphate:glycerol-3-phosphate acyltransferase (C14:1)
   Glycerol 3-phosphate + Tetradecanoyl-phosphate (n-C14:1) -> 1-tetradec-7-enoyl-sn-glycerol 3-phosphate + Phosphate + H+  (cytosol)
   Genes: SSON_3196

24. 1-tetradec-7-enoyl-sn-glycerol 3-phosphate O-acyltransferase (n-C14:1), EC 2.3.1.51
   cis-tetradec-7-enoyl-[acyl-carrier protein] (n-C14:1) + 1-tetradec-7-enoyl-sn-glycerol 3-phosphate -> acyl carrier protein + 1,2-ditetradec-7-enoyl-sn-glycerol 3-phosphate  (cytosol)
   Genes: SSON_3160

25. CDP-diacylglycerol synthetase (n-C14:1), EC 2.7.7.41
   CTP + 1,2-ditetradec-7-enoyl-sn-glycerol 3-phosphate + H+ -> Diphosphate + CDP-1,2-ditetradec-7-enoylglycerol  (cytosol)
   Genes: SSON_0187

26. CDP-Diacylglycerol pyrophostatase (n-C14:1), EC 3.6.1.26
   H2O + CDP-1,2-ditetradec-7-enoylglycerol -> CMP + 1,2-ditetradec-7-enoyl-sn-glycerol 3-phosphate + 2 H+  (cytosol)
   Genes: SSON_4087

27. Phosphatidate phosphatase (n-C14:1)
   1,2-ditetradec-7-enoyl-sn-glycerol 3-phosphate + H2O -> 1,2-Diacyl-sn-glycerol (ditetradec-7-enoyl, n-C14:1) + Phosphate  (cytosol)
   Genes: SSON_1862

28. Diacylglycerol kinase (n-C14:1)
   1,2-Diacyl-sn-glycerol (ditetradec-7-enoyl, n-C14:1) + ATP -> ADP + 1,2-ditetradec-7-enoyl-sn-glycerol 3-phosphate + H+  (cytosol)
   Genes: SSON_4222

29. Phosphatidylglycerol synthase (n-C14:1)
   Glycerol 3-phosphate + CDP-1,2-ditetradec-7-enoylglycerol -> CMP + H+ + Phosphatidylglycerophosphate (ditetradec-7-enoyl, n-C14:1)  (cytosol)
   Genes: SSON_1206

30. Phosphatidylglycerol phosphate phosphatase (n-C14:1)
   H2O + Phosphatidylglycerophosphate (ditetradec-7-enoyl, n-C14:1) -> Phosphatidylglycerol (ditetradec-7-enoyl, n-C14:1) + Phosphate  (cytosol)
   Genes: SSON_1862 or SSON_0395

31. Lysophospholipase L2 (acyltransferase, 2-acyl-glycerophosphoethanolamine, n-C14:1)
   2-Acyl-sn-glycero-3-phosphoethanolamine (n-C14:1) + Phosphatidylglycerol (ditetradec-7-enoyl, n-C14:1) -> sn-Glycero-3-phosphoethanolamine + acyl phosphatidylglycerol (n-C14:1)  (cytosol)
   Genes: SSON_3999

32. Lysophospholipase L2 (acyltransferase, 2-acyl-glycerophosphoglycerol, n-C14:1)
   Phosphatidylglycerol (ditetradec-7-enoyl, n-C14:1) + 2-Acyl-sn-glycero-3-phosphoglycerol (n-C14:1) -> Glycerophosphoglycerol + acyl phosphatidylglycerol (n-C14:1)  (cytosol)
   Genes: SSON_3999

33. Phosphatidylserine syntase (n-C14:1)
   L-Serine + CDP-1,2-ditetradec-7-enoylglycerol -> phosphatidylserine (ditetradec-7-enoyl, n-C14:1) + CMP + H+  (cytosol)
   Genes: SSON_2711

34. Phosphatidylserine decarboxylase (n-C14:1)
   phosphatidylserine (ditetradec-7-enoyl, n-C14:1) + H+ -> CO2 + phosphatidylethanolamine (ditetradec-7-enoyl, n-C14:1)  (cytosol)
   Genes: SSON_4345

35. Acyl-phosphate:glycerol-3-phosphate acyltransferase (C16:0)
   Hexadecanoyl-phosphate (n-C16:0) + Glycerol 3-phosphate -> Phosphate + H+ + 1-hexadecanoyl-sn-glycerol 3-phosphate  (cytosol)
   Genes: SSON_3196

36. 1-hexadecanoyl-sn-glycerol 3-phosphate O-acyltransferase (n-C16:0), EC 2.3.1.51
   Palmitoyl-ACP (n-C16:0ACP) + 1-hexadecanoyl-sn-glycerol 3-phosphate -> acyl carrier protein + 1,2-dihexadecanoyl-sn-glycerol 3-phosphate  (cytosol)
   Genes: SSON_3160

37. CDP-diacylglycerol synthetase (n-C16:0), EC 2.7.7.41
   H+ + 1,2-dihexadecanoyl-sn-glycerol 3-phosphate + CTP -> CDP-1,2-dihexadecanoylglycerol + Diphosphate  (cytosol)
   Genes: SSON_0187

38. CDP-Diacylglycerol pyrophostatase (n-C16:0), EC 3.6.1.26
   CDP-1,2-dihexadecanoylglycerol + H2O -> CMP + 2 H+ + 1,2-dihexadecanoyl-sn-glycerol 3-phosphate  (cytosol)
   Genes: SSON_4087

39. Phosphatidate phosphatase (n-C16:0), EC 3.1.3.4
   H2O + 1,2-dihexadecanoyl-sn-glycerol 3-phosphate -> 1,2-Diacyl-sn-glycerol (dihexadecanoyl, n-C16:0) + Phosphate  (cytosol)
   Genes: SSON_1862

40. Diacylglycerol kinase (n-C16:0), EC 2.7.1.107
   ATP + 1,2-Diacyl-sn-glycerol (dihexadecanoyl, n-C16:0) -> ADP + 1,2-dihexadecanoyl-sn-glycerol 3-phosphate + H+  (cytosol)
   Genes: SSON_4222

41. Phosphatidylglycerol synthase (n-C16:0), EC 2.7.8.5
   CDP-1,2-dihexadecanoylglycerol + Glycerol 3-phosphate -> CMP + Phosphatidylglycerophosphate (dihexadecanoyl, n-C16:0) + H+  (cytosol)
   Genes: SSON_1206

42. Phosphatidylglycerol phosphate phosphatase (n-C16:0), EC 3.1.3.27
   Phosphatidylglycerophosphate (dihexadecanoyl, n-C16:0) + H2O -> Phosphate + Phosphatidylglycerol (dihexadecanoyl, n-C16:0)  (cytosol)
   Genes: SSON_0395 or SSON_1862

43. Lysophospholipase L2 (acyltransferase, 2-acyl-glycerophosphoethanolamine, n-C16:0)
   2-Acyl-sn-glycero-3-phosphoethanolamine (n-C16:0) + Phosphatidylglycerol (dihexadecanoyl, n-C16:0) -> acyl phosphatidylglycerol (n-C16:0) + sn-Glycero-3-phosphoethanolamine  (cytosol)
   Genes: SSON_3999

44. Lysophospholipase L2 (acyltransferase, 2-acyl-glycerophosphoglycerol, n-C16:0)
   Phosphatidylglycerol (dihexadecanoyl, n-C16:0) + 2-Acyl-sn-glycero-3-phosphoglycerol (n-C16:0) -> Glycerophosphoglycerol + acyl phosphatidylglycerol (n-C16:0)  (cytosol)
   Genes: SSON_3999

45. Phosphatidylserine syntase (n-C16:0), EC 2.7.8.8
   CDP-1,2-dihexadecanoylglycerol + L-Serine -> CMP + phosphatidylserine (dihexadecanoyl, n-C16:0) + H+  (cytosol)
   Genes: SSON_2711

46. Phosphatidylserine decarboxylase (n-C16:0), EC 4.1.1.65
   H+ + phosphatidylserine (dihexadecanoyl, n-C16:0) -> CO2 + phosphatidylethanolamine (dihexadecanoyl, n-C16:0)  (cytosol)
   Genes: SSON_4345

47. Acyl-phosphate:glycerol-3-phosphate acyltransferase (C16:1)
   Glycerol 3-phosphate + Hexadecanoyl-phosphate (n-C16:1) -> 1-hexadec-9-enoyl-sn-glycerol 3-phosphate + Phosphate + H+  (cytosol)
   Genes: SSON_3196

48. 1-hexadec-7-enoyl-sn-glycerol 3-phosphate O-acyltransferase (n-C16:1), EC 2.3.1.51
   cis-hexadec-9-enoyl-[acyl-carrier protein] (n-C16:1) + 1-hexadec-9-enoyl-sn-glycerol 3-phosphate -> acyl carrier protein + 1,2-dihexadec-9-enoyl-sn-glycerol 3-phosphate  (cytosol)
   Genes: SSON_3160

49. CDP-diacylglycerol synthetase (n-C16:1), EC 2.7.7.41
   1,2-dihexadec-9-enoyl-sn-glycerol 3-phosphate + CTP + H+ -> Diphosphate + CDP-1,2-dihexadec-9-enoylglycerol  (cytosol)
   Genes: SSON_0187

50. CDP-Diacylglycerol pyrophostatase (n-C16:1), EC 3.6.1.26
   H2O + CDP-1,2-dihexadec-9-enoylglycerol -> CMP + 1,2-dihexadec-9-enoyl-sn-glycerol 3-phosphate + 2 H+  (cytosol)
   Genes: SSON_4087

51. Phosphatidate phosphatase (n-C16:1)
   1,2-dihexadec-9-enoyl-sn-glycerol 3-phosphate + H2O -> Phosphate + 1,2-Diacyl-sn-glycerol (dihexadec-9-enoyl, n-C16:1)  (cytosol)
   Genes: SSON_1862

52. Diacylglycerol kinase (n-C16:1)
   ATP + 1,2-Diacyl-sn-glycerol (dihexadec-9-enoyl, n-C16:1) -> ADP + 1,2-dihexadec-9-enoyl-sn-glycerol 3-phosphate + H+  (cytosol)
   Genes: SSON_4222

53. Phosphatidylglycerol synthase (n-C16:1), EC 2.7.8.5
   CDP-1,2-dihexadec-9-enoylglycerol + Glycerol 3-phosphate -> Phosphatidylglycerophosphate (dihexadec-9-enoyl, n-C16:1) + CMP + H+  (cytosol)
   Genes: SSON_1206

54. Phosphatidylglycerol phosphate phosphatase (n-C16:1), EC 3.1.3.27
   H2O + Phosphatidylglycerophosphate (dihexadec-9-enoyl, n-C16:1) -> Phosphate + Phosphatidylglycerol (dihexadec-9-enoyl, n-C16:1)  (cytosol)
   Genes: SSON_1862 or SSON_0395

55. Cyclopropane fatty acid synthase (Phosphatidylglycerol, n-C16:0), EC 2.1.1.79
   2 S-Adenosyl-L-methionine + Phosphatidylglycerol (dihexadec-9-enoyl, n-C16:1) -> cyclopropane phosphatidylglycerol (dihexadec-9,10-cyclo-anoyl, n-C16:0 cyclo) + 2 S-Adenosyl-L-homocysteine + 2 H+  (cytosol)
   Genes: SSON_1495

56. Lysophospholipase L2 (acyltransferase, 2-acyl-glycerophosphoethanolamine, n-C16:1)
   2-Acyl-sn-glycero-3-phosphoethanolamine (n-C16:1) + Phosphatidylglycerol (dihexadec-9-enoyl, n-C16:1) -> acyl phosphatidylglycerol (n-C16:1) + sn-Glycero-3-phosphoethanolamine  (cytosol)
   Genes: SSON_3999

57. Lysophospholipase L2 (acyltransferase, 2-acyl-glycerophosphoglycerol, n-C16:1)
   2-Acyl-sn-glycero-3-phosphoglycerol (n-C16:1) + Phosphatidylglycerol (dihexadec-9-enoyl, n-C16:1) -> acyl phosphatidylglycerol (n-C16:1) + Glycerophosphoglycerol  (cytosol)
   Genes: SSON_3999

58. Phosphatidylserine syntase (n-C16:1), EC 2.7.8.8
   L-Serine + CDP-1,2-dihexadec-9-enoylglycerol -> CMP + phosphatidylserine (dihexadec-9-enoyl, n-C16:1) + H+  (cytosol)
   Genes: SSON_2711

59. Phosphatidylserine decarboxylase (n-C16:1), EC 4.1.1.65
   phosphatidylserine (dihexadec-9-enoyl, n-C16:1) + H+ -> CO2 + phosphatidylethanolamine (dihexadec-9enoyl, n-C16:1)  (cytosol)
   Genes: SSON_4345

60. Cyclopropane fatty acid synthase (Phosphatidylethanolamine, n-C16:0), EC 2.1.1.79
   phosphatidylethanolamine (dihexadec-9enoyl, n-C16:1) + 2 S-Adenosyl-L-methionine -> cyclopropane phosphatidylethanolamine (dihexadec-9,10-cyclo-anoyl, n-C16:0 cyclo) + 2 S-Adenosyl-L-homocysteine + 2 H+  (cytosol)
   Genes: SSON_1495

61. Acyl-phosphate:glycerol-3-phosphate acyltransferase (C18:0)
   Octadecanoyl-phosphate (n-C18:0) + Glycerol 3-phosphate -> 1-octadecanoyl-sn-glycerol 3-phosphate + Phosphate + H+  (cytosol)
   Genes: SSON_3196

62. 1-octadecanoyl-sn-glycerol 3-phosphate O-acyltransferase (n-C18:0), EC 2.3.1.51
   1-octadecanoyl-sn-glycerol 3-phosphate + Octadecanoyl-ACP (n-C18:0ACP) -> acyl carrier protein + 1,2-dioctadecanoyl-sn-glycerol 3-phosphate  (cytosol)
   Genes: SSON_3160

63. CDP-diacylglycerol synthetase (n-C18:0), EC 2.7.7.41
   CTP + 1,2-dioctadecanoyl-sn-glycerol 3-phosphate + H+ -> CDP-1,2-dioctadecanoylglycerol + Diphosphate  (cytosol)
   Genes: SSON_0187

64. CDP-Diacylglycerol pyrophostatase (n-C18:0), EC 3.6.1.26
   CDP-1,2-dioctadecanoylglycerol + H2O -> CMP + 2 H+ + 1,2-dioctadecanoyl-sn-glycerol 3-phosphate  (cytosol)
   Genes: SSON_4087

65. Phosphatidate phosphatase (n-C18:0)
   H2O + 1,2-dioctadecanoyl-sn-glycerol 3-phosphate -> 1,2-Diacyl-sn-glycerol (dioctadecanoyl, n-C18:0) + Phosphate  (cytosol)
   Genes: SSON_1862

66. Diacylglycerol kinase (n-C18:0)
   1,2-Diacyl-sn-glycerol (dioctadecanoyl, n-C18:0) + ATP -> ADP + 1,2-dioctadecanoyl-sn-glycerol 3-phosphate + H+  (cytosol)
   Genes: SSON_4222

67. Phosphatidylglycerol synthase (n-C18:0), EC 2.7.8.5
   CDP-1,2-dioctadecanoylglycerol + Glycerol 3-phosphate -> Phosphatidylglycerophosphate (dioctadecanoyl, n-C18:0) + CMP + H+  (cytosol)
   Genes: SSON_1206

68. Phosphatidylglycerol phosphate phosphatase (n-C18:0), EC 3.1.3.27
   Phosphatidylglycerophosphate (dioctadecanoyl, n-C18:0) + H2O -> Phosphatidylglycerol (dioctadecanoyl, n-C18:0) + Phosphate  (cytosol)
   Genes: SSON_0395 or SSON_1862

69. Lysophospholipase L2 (acyltransferase, 2-acyl-glycerophosphoethanolamine, n-C18:0)
   Phosphatidylglycerol (dioctadecanoyl, n-C18:0) + 2-Acyl-sn-glycero-3-phosphoethanolamine (n-C18:0) -> sn-Glycero-3-phosphoethanolamine + acyl phosphatidylglycerol (n-C18:0)  (cytosol)
   Genes: SSON_3999

70. Lysophospholipase L2 (acyltransferase, 2-acyl-glycerophosphoglycerol, n-C18:0)
   2-Acyl-sn-glycero-3-phosphoglycerol (n-C18:0) + Phosphatidylglycerol (dioctadecanoyl, n-C18:0) -> Glycerophosphoglycerol + acyl phosphatidylglycerol (n-C18:0)  (cytosol)
   Genes: SSON_3999

71. Phosphatidylserine syntase (n-C18:0), EC 2.7.8.8
   L-Serine + CDP-1,2-dioctadecanoylglycerol -> phosphatidylserine (dioctadecanoyl, n-C18:0) + CMP + H+  (cytosol)
   Genes: SSON_2711

72. Phosphatidylserine decarboxylase (n-C18:0), EC 4.1.1.65
   phosphatidylserine (dioctadecanoyl, n-C18:0) + H+ -> phosphatidylethanolamine (dioctadecanoyl, n-C18:0) + CO2  (cytosol)
   Genes: SSON_4345

73. Acyl-phosphate:glycerol-3-phosphate acyltransferase (C18:1)
   Octadecanoyl-phosphate (n-C18:1) + Glycerol 3-phosphate -> 1-octadec-11-enoyl-sn-glycerol 3-phosphate + Phosphate + H+  (cytosol)
   Genes: SSON_3196

74. 1-octadec-7-enoyl-sn-glycerol 3-phosphate O-acyltransferase (n-C18:1), EC 2.3.1.51
   1-octadec-11-enoyl-sn-glycerol 3-phosphate + cis-octadec-11-enoyl-[acyl-carrier protein] (n-C18:1) -> acyl carrier protein + 1,2-dioctadec-11-enoyl-sn-glycerol 3-phosphate  (cytosol)
   Genes: SSON_3160

75. CDP-diacylglycerol synthetase (n-C18:1), EC 2.7.7.41
   1,2-dioctadec-11-enoyl-sn-glycerol 3-phosphate + H+ + CTP -> Diphosphate + CDP-1,2-dioctadec-11-enoylglycerol  (cytosol)
   Genes: SSON_0187

76. CDP-Diacylglycerol pyrophostatase (n-C18:1), EC 3.6.1.26
   H2O + CDP-1,2-dioctadec-11-enoylglycerol -> 1,2-dioctadec-11-enoyl-sn-glycerol 3-phosphate + CMP + 2 H+  (cytosol)
   Genes: SSON_4087

77. Phosphatidate phosphatase (n-C18:1)
   1,2-dioctadec-11-enoyl-sn-glycerol 3-phosphate + H2O -> Phosphate + 1,2-Diacyl-sn-glycerol (dioctadec-11-enoyl, n-C18:1)  (cytosol)
   Genes: SSON_1862

78. Diacylglycerol kinase (n-C18:1)
   1,2-Diacyl-sn-glycerol (dioctadec-11-enoyl, n-C18:1) + ATP -> 1,2-dioctadec-11-enoyl-sn-glycerol 3-phosphate + ADP + H+  (cytosol)
   Genes: SSON_4222

79. Phosphatidylglycerol synthase (n-C18:1), EC 2.7.8.5
   Glycerol 3-phosphate + CDP-1,2-dioctadec-11-enoylglycerol -> Phosphatidylglycerophosphate (dioctadec-11-enoyl, n-C18:1) + CMP + H+  (cytosol)
   Genes: SSON_1206

80. Phosphatidylglycerol phosphate phosphatase (n-C18:1), EC 3.1.3.27
   Phosphatidylglycerophosphate (dioctadec-11-enoyl, n-C18:1) + H2O -> Phosphatidylglycerol (dioctadec-11-enoyl, n-C18:1) + Phosphate  (cytosol)
   Genes: SSON_1862 or SSON_0395

81. Cyclopropane fatty acid synthase (Phosphatidylglycerol, n-C18:0), EC 2.1.1.79
   Phosphatidylglycerol (dioctadec-11-enoyl, n-C18:1) + 2 S-Adenosyl-L-methionine -> cyclopropane phosphatidylglycerol (dioctadec-11,12-cyclo-anoyl, n-C18:0 cyclo) + 2 H+ + 2 S-Adenosyl-L-homocysteine  (cytosol)
   Genes: SSON_1495

82. Lysophospholipase L2 (acyltransferase, 2-acyl-glycerophosphoethanolamine, n-C18:1)
   Phosphatidylglycerol (dioctadec-11-enoyl, n-C18:1) + 2-Acyl-sn-glycero-3-phosphoethanolamine (n-C18:1) -> acyl phosphatidylglycerol (n-C18:1) + sn-Glycero-3-phosphoethanolamine  (cytosol)
   Genes: SSON_3999

83. Lysophospholipase L2 (acyltransferase, 2-acyl-glycerophosphoglycerol, n-C18:1)
   Phosphatidylglycerol (dioctadec-11-enoyl, n-C18:1) + 2-Acyl-sn-glycero-3-phosphoglycerol (n-C18:1) -> acyl phosphatidylglycerol (n-C18:1) + Glycerophosphoglycerol  (cytosol)
   Genes: SSON_3999

84. Phosphatidylserine syntase (n-C18:1), EC 2.7.8.8
   L-Serine + CDP-1,2-dioctadec-11-enoylglycerol -> CMP + H+ + phosphatidylserine (dioctadec-11-enoyl, n-C18:1)  (cytosol)
   Genes: SSON_2711

85. Phosphatidylserine decarboxylase (n-C18:1), EC 4.1.1.65
   H+ + phosphatidylserine (dioctadec-11-enoyl, n-C18:1) -> phosphatidylethanolamine (dioctadec-11-enoyl, n-C18:1) + CO2  (cytosol)
   Genes: SSON_4345

86. Cyclopropane fatty acid synthase (Phosphatidylethanolamine, n-C18:0), EC 2.1.1.79
   2 S-Adenosyl-L-methionine + phosphatidylethanolamine (dioctadec-11-enoyl, n-C18:1) -> 2 H+ + cyclopropane phosphatidylethanolamine (dioctadec-11,12-cyclo-anoyl, n-C18:0 cyclo) + 2 S-Adenosyl-L-homocysteine  (cytosol)
   Genes: SSON_1495

87. Glycerol-3-phosphate acyltransferase (C12:0), EC 2.3.1.15
   Glycerol 3-phosphate + Dodecanoyl-ACP (n-C12:0ACP) -> 1-dodecanoyl-sn-glycerol 3-phosphate + acyl carrier protein  (cytosol)
   Genes: SSON_1114 and SSON_4221

88. Glycerol-3-phosphate acyltransferase (C14:0), EC 2.3.1.15
   Glycerol 3-phosphate + Myristoyl-ACP (n-C14:0ACP) -> acyl carrier protein + 1-tetradecanoyl-sn-glycerol 3-phosphate  (cytosol)
   Genes: SSON_1114 and SSON_4221

89. Glycerol-3-phosphate acyltransferase (C14:1), EC 2.3.1.15
   Glycerol 3-phosphate + cis-tetradec-7-enoyl-[acyl-carrier protein] (n-C14:1) -> acyl carrier protein + 1-tetradec-7-enoyl-sn-glycerol 3-phosphate  (cytosol)
   Genes: SSON_1114 and SSON_4221

90. Glycerol-3-phosphate acyltransferase (C16:0), EC 2.3.1.15
   Glycerol 3-phosphate + Palmitoyl-ACP (n-C16:0ACP) -> acyl carrier protein + 1-hexadecanoyl-sn-glycerol 3-phosphate  (cytosol)
   Genes: SSON_1114 and SSON_4221

91. Glycerol-3-phosphate acyltransferase (C16:1), EC 2.3.1.15
   Glycerol 3-phosphate + cis-hexadec-9-enoyl-[acyl-carrier protein] (n-C16:1) -> 1-hexadec-9-enoyl-sn-glycerol 3-phosphate + acyl carrier protein  (cytosol)
   Genes: SSON_1114 and SSON_4221

92. Glycerol-3-phosphate acyltransferase (C18:0), EC 2.3.1.15
   Octadecanoyl-ACP (n-C18:0ACP) + Glycerol 3-phosphate -> acyl carrier protein + 1-octadecanoyl-sn-glycerol 3-phosphate  (cytosol)
   Genes: SSON_1114 and SSON_4221

93. Glycerol-3-phosphate acyltransferase (C18:1), EC 2.3.1.15
   cis-octadec-11-enoyl-[acyl-carrier protein] (n-C18:1) + Glycerol 3-phosphate -> acyl carrier protein + 1-octadec-11-enoyl-sn-glycerol 3-phosphate  (cytosol)
   Genes: SSON_1114 and SSON_4221

94. Phosphatidylserine syntase (n-C14:0)
   CDP-1,2-ditetradecanoylglycerol + L-Serine -> CMP + phosphatidylserine (ditetradecanoyl, n-C14:0) + H+  (cytosol)
   Genes: SSON_2711

95. Phosphatidylserine decarboxylase (n-C14:0)
   phosphatidylserine (ditetradecanoyl, n-C14:0) + H+ -> CO2 + phosphatidylethanolamine (ditetradecanoyl, n-C14:0)  (cytosol)
   Genes: SSON_4345

96. Lysophospholipase L2 (acyltransferase, 2-acyl-glycerophosphoglycerol, n-C12:0)
   2-Acyl-sn-glycero-3-phosphoglycerol (n-C12:0) + Phosphatidylglycerol (didodecanoyl, n-C12:0) -> Glycerophosphoglycerol + acyl phosphatidylglycerol (n-C12:0)  (cytosol)
   Genes: SSON_3999

97. Phosphatidylserine syntase (n-C12:0), EC 2.7.8.8
   CDP-1,2-didodecanoylglycerol + L-Serine -> CMP + phosphatidylserine (didodecanoyl, n-C12:0) + H+  (cytosol)
   Genes: SSON_2711

98. Phosphatidylserine decarboxylase (n-C12:0), EC 4.1.1.65
   phosphatidylserine (didodecanoyl, n-C12:0) + H+ -> phosphatidylethanolamine (didodecanoyl, n-C12:0) + CO2  (cytosol)
   Genes: SSON_4345

99. Acylphosphatase (C12:0)
   Dodecanoly-phosphate (n-C12:0) + H2O -> 2 H+ + Dodecanoate (n-C12:0) + Phosphate  (cytosol)
   Genes: SSON_0973

100. 2-acyl-glycerophospho-ethanolamine acyltransferase (n-C12:0)
   Dodecanoate (n-C12:0) + ATP + 2-Acyl-sn-glycero-3-phosphoethanolamine (n-C12:0) -> phosphatidylethanolamine (didodecanoyl, n-C12:0) + AMP + Diphosphate  (cytosol)
   Genes: SSON_2996

101. 2-acyl-glycerophospho-glycerol acyltransferase (n-C12:0)
   2-Acyl-sn-glycero-3-phosphoglycerol (n-C12:0) + ATP + Dodecanoate (n-C12:0) -> Phosphatidylglycerol (didodecanoyl, n-C12:0) + AMP + Diphosphate  (cytosol)
   Genes: SSON_2996

102. Acyl-(acyl carrier protein):phosphate acyltransferase (C14:0)
   Myristoyl-ACP (n-C14:0ACP) + H+ + Phosphate -> acyl carrier protein + Tetradecanoyl-phosphate (n-C14:0)  (cytosol)
   Genes: SSON_1114 and SSON_1110

103. Acylphosphatase (C14:0)
   Tetradecanoyl-phosphate (n-C14:0) + H2O -> tetradecanoate (n-C14:0) + 2 H+ + Phosphate  (cytosol)
   Genes: SSON_0973

104. 2-acyl-glycerophospho-ethanolamine acyltransferase (n-C14:0)
   tetradecanoate (n-C14:0) + 2-Acyl-sn-glycero-3-phosphoethanolamine (n-C14:0) + ATP -> AMP + Diphosphate + phosphatidylethanolamine (ditetradecanoyl, n-C14:0)  (cytosol)
   Genes: SSON_2996

105. 2-acyl-glycerophospho-glycerol acyltransferase (n-C14:0)
   2-Acyl-sn-glycero-3-phosphoglycerol (n-C14:0) + ATP + tetradecanoate (n-C14:0) -> Phosphatidylglycerol (ditetradecanoyl, n-C14:0) + Diphosphate + AMP  (cytosol)
   Genes: SSON_2996

106. Acyl-(acyl carrier protein):phosphate acyltransferase (C14:1)
   cis-tetradec-7-enoyl-[acyl-carrier protein] (n-C14:1) + Phosphate + H+ -> acyl carrier protein + Tetradecanoyl-phosphate (n-C14:1)  (cytosol)
   Genes: SSON_1114 and SSON_1110

107. Acylphosphatase (C14:1)
   H2O + Tetradecanoyl-phosphate (n-C14:1) -> tetradecenoate (n-C14:1) + Phosphate + 2 H+  (cytosol)
   Genes: SSON_0973

108. 2-acyl-glycerophospho-ethanolamine acyltransferase (n-C14:1)
   2-Acyl-sn-glycero-3-phosphoethanolamine (n-C14:1) + tetradecenoate (n-C14:1) + ATP -> Diphosphate + AMP + phosphatidylethanolamine (ditetradec-7-enoyl, n-C14:1)  (cytosol)
   Genes: SSON_2996

109. 2-acyl-glycerophospho-glycerol acyltransferase (n-C14:1)
   ATP + tetradecenoate (n-C14:1) + 2-Acyl-sn-glycero-3-phosphoglycerol (n-C14:1) -> Diphosphate + Phosphatidylglycerol (ditetradec-7-enoyl, n-C14:1) + AMP  (cytosol)
   Genes: SSON_2996

110. Acyl-(acyl carrier protein):phosphate acyltransferase (C16:0)
   Palmitoyl-ACP (n-C16:0ACP) + Phosphate + H+ -> acyl carrier protein + Hexadecanoyl-phosphate (n-C16:0)  (cytosol)
   Genes: SSON_1114 and SSON_1110

111. Acylphosphatase (C16:0)
   Hexadecanoyl-phosphate (n-C16:0) + H2O -> Hexadecanoate (n-C16:0) + 2 H+ + Phosphate  (cytosol)
   Genes: SSON_0973

112. 2-acyl-glycerophospho-ethanolamine acyltransferase (n-C16:0), EC 2.3.1.40
   Hexadecanoate (n-C16:0) + 2-Acyl-sn-glycero-3-phosphoethanolamine (n-C16:0) + ATP -> phosphatidylethanolamine (dihexadecanoyl, n-C16:0) + Diphosphate + AMP  (cytosol)
   Genes: SSON_2996

113. 2-acyl-glycerophospho-glycerol acyltransferase (n-C16:0)
   Hexadecanoate (n-C16:0) + ATP + 2-Acyl-sn-glycero-3-phosphoglycerol (n-C16:0) -> AMP + Diphosphate + Phosphatidylglycerol (dihexadecanoyl, n-C16:0)  (cytosol)
   Genes: SSON_2996

114. Acyl-(acyl carrier protein):phosphate acyltransferase (C16:1)
   cis-hexadec-9-enoyl-[acyl-carrier protein] (n-C16:1) + H+ + Phosphate -> acyl carrier protein + Hexadecanoyl-phosphate (n-C16:1)  (cytosol)
   Genes: SSON_1114 and SSON_1110

115. Acylphosphatase (C16:1)
   Hexadecanoyl-phosphate (n-C16:1) + H2O -> 2 H+ + Hexadecenoate (n-C16:1) + Phosphate  (cytosol)
   Genes: SSON_0973

116. 2-acyl-glycerophospho-ethanolamine acyltransferase (n-C16:1)
   ATP + 2-Acyl-sn-glycero-3-phosphoethanolamine (n-C16:1) + Hexadecenoate (n-C16:1) -> phosphatidylethanolamine (dihexadec-9enoyl, n-C16:1) + Diphosphate + AMP  (cytosol)
   Genes: SSON_2996

117. 2-acyl-glycerophospho-glycerol acyltransferase (n-C16:1)
   2-Acyl-sn-glycero-3-phosphoglycerol (n-C16:1) + Hexadecenoate (n-C16:1) + ATP -> AMP + Diphosphate + Phosphatidylglycerol (dihexadec-9-enoyl, n-C16:1)  (cytosol)
   Genes: SSON_2996

118. Acyl-(acyl carrier protein):phosphate acyltransferase (C18:0)
   Octadecanoyl-ACP (n-C18:0ACP) + Phosphate + H+ -> acyl carrier protein + Octadecanoyl-phosphate (n-C18:0)  (cytosol)
   Genes: SSON_1114 and SSON_1110

119. Acylphosphatase (C18:0)
   Octadecanoyl-phosphate (n-C18:0) + H2O -> 2 H+ + Phosphate + octadecanoate (n-C18:0)  (cytosol)
   Genes: SSON_0973

120. 2-acyl-glycerophospho-ethanolamine acyltransferase (n-C18:0), EC 2.3.1.40
   ATP + 2-Acyl-sn-glycero-3-phosphoethanolamine (n-C18:0) + octadecanoate (n-C18:0) -> AMP + Diphosphate + phosphatidylethanolamine (dioctadecanoyl, n-C18:0)  (cytosol)
   Genes: SSON_2996

121. 2-acyl-glycerophospho-glycerol acyltransferase (n-C18:0)
   2-Acyl-sn-glycero-3-phosphoglycerol (n-C18:0) + ATP + octadecanoate (n-C18:0) -> Phosphatidylglycerol (dioctadecanoyl, n-C18:0) + AMP + Diphosphate  (cytosol)
   Genes: SSON_2996

122. Acyl-(acyl carrier protein):phosphate acyltransferase (C18:1)
   Phosphate + H+ + cis-octadec-11-enoyl-[acyl-carrier protein] (n-C18:1) -> acyl carrier protein + Octadecanoyl-phosphate (n-C18:1)  (cytosol)
   Genes: SSON_1114 and SSON_1110

123. Acylphosphatase (C18:1)
   H2O + Octadecanoyl-phosphate (n-C18:1) -> 2 H+ + Phosphate + octadecenoate (n-C18:1)  (cytosol)
   Genes: SSON_0973